Pathway: Metabolic pathways - Paracoccus aminovorans (part 4 of 8)
KEGG pathway pamn01100
Organism: Paracoccus aminovorans (Prokaryotes > Bacteria > Alphaproteobacteria > Paracoccus)
The steps and any description are KEGG's general ones. This genome's genes are matched to them by orthology.

Reductive citrate cycle (Arnon-Buchanan cycle) (module M00173, partly present):
12) Citrate <=> (3S)-Citryl-CoA. Reaction R01322. No gene is listed for this step.
13) (3S)-Citryl-CoA <=> Oxaloacetate + Acetyl-CoA. Reaction R00354. No gene is listed for this step.

Histidine biosynthesis, PRPP => histidine (module M00026, partly present):
1) 5-Phospho-alpha-D-ribose 1-diphosphate <=> 1-(5-Phospho-D-ribosyl)-ATP. 1-(5-Phospho-D-ribosyl)-ATP + Diphosphate <=> ATP + 5-Phospho-alpha-D-ribose 1-diphosphate (R01071, EC 2.4.2.17). Catalysed by ATP phosphoribosyltransferase: hisG (JCM7685_1208); ATP phosphoribosyltransferase regulatory subunit: hisZ (JCM7685_1207).
2) 1-(5-Phospho-D-ribosyl)-ATP <=> Phosphoribosyl-AMP. 1-(5-Phospho-D-ribosyl)-ATP + H2O <=> Phosphoribosyl-AMP + Diphosphate (R04035, EC 3.6.1.31). Catalysed by phosphoribosyl-ATP pyrophosphohydrolase: JCM7685_1248.
3) Phosphoribosyl-AMP <=> 5-(5-Phospho-D-ribosylaminoformimino)-1-(5-phosphoribosyl)-imidazole-4-carboxamide. Phosphoribosyl-AMP + H2O <=> 5-(5-Phospho-D-ribosylaminoformimino)-1-(5-phosphoribosyl)-imidazole-4-carboxamide (R04037, EC 3.5.4.19). Catalysed by phosphoribosyl-AMP cyclohydrolase: hisI (JCM7685_1878).
4) 5-(5-Phospho-D-ribosylaminoformimino)-1-(5-phosphoribosyl)-imidazole-4-carboxamide <=> N-(5'-Phospho-D-1'-ribulosylformimino)-5-amino-1-(5''-phospho-D-ribosyl)-4-imidazolecarboxamide (R04640, EC 5.3.1.16). Catalysed by phosphoribosylformimino-5-aminoimidazole carboxamide ribotide isomerase: hisA (JCM7685_1250).
5) N-(5'-Phospho-D-1'-ribulosylformimino)-5-amino-1-(5''-phospho-D-ribosyl)-4-imidazolecarboxamide <=> D-erythro-1-(Imidazol-4-yl)glycerol 3-phosphate. N-(5'-Phospho-D-1'-ribulosylformimino)-5-amino-1-(5''-phospho-D-ribosyl)-4-imidazolecarboxamide + L-Glutamine <=> D-erythro-1-(Imidazol-4-yl)glycerol 3-phosphate + 1-(5'-Phosphoribosyl)-5-amino-4-imidazolecarboxamide + L-Glutamate (R04558, EC 4.3.2.10). Catalysed by imidazole glycerol-phosphate synthase subunit HisF: hisF (JCM7685_1249); imidazole glycerol-phosphate synthase subunit HisH: hisH (JCM7685_1252).
6) D-erythro-1-(Imidazol-4-yl)glycerol 3-phosphate <=> 3-(Imidazol-4-yl)-2-oxopropyl phosphate. D-erythro-1-(Imidazol-4-yl)glycerol 3-phosphate <=> 3-(Imidazol-4-yl)-2-oxopropyl phosphate + H2O (R03457, EC 4.2.1.19). Catalysed by imidazoleglycerol-phosphate dehydratase: hisB (JCM7685_1253).
7) 3-(Imidazol-4-yl)-2-oxopropyl phosphate <=> L-Histidinol phosphate. L-Histidinol phosphate + 2-Oxoglutarate <=> 3-(Imidazol-4-yl)-2-oxopropyl phosphate + L-Glutamate (R03243, EC 2.6.1.9). Catalysed by histidinol-phosphate aminotransferase: JCM7685_0531, hisC (JCM7685_1775).
8) L-Histidinol phosphate <=> L-Histidinol. Reaction R03013. No gene is listed for this step.
9) L-Histidinol <=> L-Histidinal. L-Histidinol + NAD+ <=> L-Histidinal + NADH + H+ (R03012, EC 1.1.1.23). Catalysed by histidinol dehydrogenase: hisD (JCM7685_2109).
10) L-Histidinal <=> L-Histidine. L-Histidinal + H2O + NAD+ <=> L-Histidine + NADH + H+ (R01163, EC 1.1.1.23). Catalysed by histidinol dehydrogenase: hisD.

Formaldehyde assimilation, serine pathway (module M00346, partly present):
1) Glycine <=> L-Serine. Reaction R00945 (glyA), as in step 1 of module M00140.
2) L-Serine <=> Hydroxypyruvate. L-Serine + Glyoxylate <=> Hydroxypyruvate + Glycine (R00588, EC 2.6.1.45). Catalysed by alanine-glyoxylate transaminase / serine-glyoxylate transaminase / serine-pyruvate transaminase: JCM7685_0581, JCM7685_1476.
3) Hydroxypyruvate <=> D-Glycerate. D-Glycerate + NAD+ <=> Hydroxypyruvate + NADH + H+ (R01388, EC 1.1.1.26, 1.1.1.81). Catalysed by glyoxylate reductase: JCM7685_2087; glyoxylate/hydroxypyruvate reductase: JCM7685_1837.
4) D-Glycerate <=> 2-Phospho-D-glycerate. D-Glycerate + ATP <=> 2-Phospho-D-glycerate + ADP (R08572, EC 2.7.1.165). Catalysed by glycerate 2-kinase: gck (pAMV1p0136).
5) 2-Phospho-D-glycerate <=> Phosphoenolpyruvate. Reaction R00658 (eno), as in step 9 of module M00001.
6) Phosphoenolpyruvate <=> Oxaloacetate. Reaction R00345 (ppc), as in step 3 of module M00173.
7) Oxaloacetate <=> (S)-Malate. Reaction R00342 (mdh), as in step 10 of module M00009.
8) (S)-Malate <=> L-Malyl-CoA. ATP + (S)-Malate + CoA <=> ADP + Orthophosphate + L-Malyl-CoA (R01256, EC 6.2.1.9). Catalysed by malate-CoA ligase subunit alpha: mtkA (pAMV1p0131); malate-CoA ligase subunit beta: mtkB (pAMV1p0132).
9) L-Malyl-CoA <=> Glyoxylate. Reaction R00473 (JCM7685_2683, mcl, mcal), as in step 10 of module M00373.
10) Glyoxylate <=> Glycine. Reaction R00588 (JCM7685_0581, JCM7685_1476), as in step 2 of module M00346.

Heme biosynthesis, plants and bacteria, glutamate => heme (module M00121, partly present):
1) L-Glutamate <=> L-Glutamyl-tRNA(Glu). tRNA(Glu) + L-Glutamate + ATP <=> L-Glutamyl-tRNA(Glu) + Diphosphate + AMP (R05578, EC 6.1.1.17). Catalysed by glutamyl-tRNA synthetase: gltX1 (JCM7685_1509), gltX3 (JCM7685_2303).
2) L-Glutamyl-tRNA(Glu) <=> (S)-4-Amino-5-oxopentanoate. Reaction R04109. No gene is listed for this step.
3) (S)-4-Amino-5-oxopentanoate <=> 5-Aminolevulinate. Reaction R02272. No gene is listed for this step.
4) 5-Aminolevulinate <=> Porphobilinogen. 2 5-Aminolevulinate <=> Porphobilinogen + 2 H2O (R00036, EC 4.2.1.24). Catalysed by porphobilinogen synthase: hemB (JCM7685_1924).
5) Porphobilinogen <=> Hydroxymethylbilane. 4 Porphobilinogen + H2O <=> Hydroxymethylbilane + 4 Ammonia (R00084, EC 2.5.1.61). Catalysed by hydroxymethylbilane synthase: hemC (JCM7685_2180).
6) Hydroxymethylbilane <=> Uroporphyrinogen III. Hydroxymethylbilane <=> Uroporphyrinogen III + H2O (R03165, EC 4.2.1.75). Catalysed by uroporphyrinogen-III synthase: JCM7685_0816.
7) Uroporphyrinogen III <=> Coproporphyrinogen III. Uroporphyrinogen III <=> Coproporphyrinogen III + 4 CO2 (R03197, EC 4.1.1.37). Catalysed by uroporphyrinogen decarboxylase: hemE (JCM7685_2181).
8) Coproporphyrinogen III <=> Protoporphyrinogen IX. Coproporphyrinogen III + Oxygen <=> Protoporphyrinogen IX + 2 CO2 + 2 H2O (R03220, EC 1.3.3.3). Catalysed by coproporphyrinogen III oxidase: hemF (JCM7685_2018). Alternatively: Coproporphyrinogen III + 2 S-Adenosyl-L-methionine <=> Protoporphyrinogen IX + 2 CO2 + 2 L-Methionine + 2 5'-Deoxyadenosine (R06895, EC 1.3.98.3). Catalysed by oxygen-independent coproporphyrinogen III oxidase: JCM7685_2034.
9) Protoporphyrinogen IX <=> Protoporphyrin. Protoporphyrinogen IX + 3 Acceptor <=> Protoporphyrin + 3 Reduced acceptor (R12605, EC 1.3.99.-). Catalysed by protoporphyrinogen IX oxidase: JCM7685_0215.
10) Protoporphyrin <=> Heme. Protoporphyrin + Fe2+ <=> Heme + 2 H+ (R00310, EC 4.98.1.1). Catalysed by protoporphyrin/coproporphyrin ferrochelatase: hemH (JCM7685_0327).

Cobalamin biosynthesis, aerobic, uroporphyrinogen III => precorrin 2 => cobyrinate a,c-diamide (module M00925, partly present):
1) Uroporphyrinogen III <=> Precorrin 2. 2 S-Adenosyl-L-methionine + Uroporphyrinogen III <=> 2 S-Adenosyl-L-homocysteine + Precorrin 2 (R03194, EC 2.1.1.107). Catalysed by uroporphyrin-III C-methyltransferase: JCM7685_0414, nirE (pAMV3p0222).
2) Precorrin 2 <=> Precorrin 3A. S-Adenosyl-L-methionine + Precorrin 2 <=> S-Adenosyl-L-homocysteine + Precorrin 3A + H+ (R03948, EC 2.1.1.130). Catalysed by precorrin-2/cobalt-factor-2 C20-methyltransferase: cobI (JCM7685_0436).
3) Precorrin 3A <=> Precorrin 3B. Reaction R05217. No gene is listed for this step.
4) Precorrin 3B <=> Precorrin 4. S-Adenosyl-L-methionine + Precorrin 3B <=> S-Adenosyl-L-homocysteine + Precorrin 4 (R05180, EC 2.1.1.131). Catalysed by precorrin-3B C17-methyltransferase / cobalt-factor III methyltransferase: cobJ (JCM7685_0435).
5) Precorrin 4 <=> Precorrin 5. S-Adenosyl-L-methionine + Precorrin 4 <=> S-Adenosyl-L-homocysteine + Precorrin 5 (R05181, EC 2.1.1.133). Catalysed by precorrin-4/cobalt-precorrin-4 C11-methyltransferase: cobM (JCM7685_0431).
6) Precorrin 5 <=> Precorrin 6X. Precorrin 6X + Acetate + S-Adenosyl-L-homocysteine <=> Precorrin 5 + S-Adenosyl-L-methionine + H2O (R05219, EC 2.1.1.152). Catalysed by precorrin-6A synthase: cobF (JCM7685_0429).
7) Precorrin 6X <=> Precorrin 6Y. Precorrin 6Y + NADP+ <=> Precorrin 6X + NADPH + H+ (R05150, EC 1.3.1.54). Catalysed by precorrin-6A/cobalt-precorrin-6A reductase: cobK (JCM7685_0434).
8) Precorrin 6Y <=> Precorrin 8X. 2 S-Adenosyl-L-methionine + Precorrin 6Y <=> 2 S-Adenosyl-L-homocysteine + Precorrin 8X + CO2 (R05149, EC 2.1.1.132). Catalysed by precorrin-6B C5,15-methyltransferase / cobalt-precorrin-6B C5,C15-methyltransferase: cobL (JCM7685_0433).
9) Precorrin 8X <=> Hydrogenobyrinate. Reaction R05177. No gene is listed for this step.
10) Hydrogenobyrinate <=> Hydrogenobyrinate a,c diamide. Hydrogenobyrinate + 2 L-Glutamine + 2 ATP + 2 H2O <=> Hydrogenobyrinate a,c diamide + 2 Orthophosphate + 2 L-Glutamate + 2 ADP (R05224, EC 6.3.5.9). Catalysed by cobyrinic acid a,c-diamide synthase: cobB (JCM7685_0430).
11) Hydrogenobyrinate a,c diamide <=> Cob(II)yrinate a,c diamide. Hydrogenobyrinate a,c diamide + Cobalt ion + ATP + H2O <=> Cob(II)yrinate a,c diamide + Orthophosphate + ADP + H+ (R05227, EC 6.6.1.2). Catalysed by cobaltochelatase CobN: cobN (JCM7685_0438); cobaltochelatase CobS: cobS (JCM7685_0918); cobaltochelatase CobT: cobT1 (JCM7685_0917).

Cobalamin biosynthesis, anaerobic, uroporphyrinogen III => sirohydrochlorin => cobyrinate a,c-diamide (module M00924, partly present):
1) Uroporphyrinogen III <=> Precorrin 2. Reaction R03194 (JCM7685_0414, nirE), as in step 1 of module M00925.
2) Precorrin 2 <=> Sirohydrochlorin. Reaction R03947. No gene is listed for this step.
3) Sirohydrochlorin <=> Cobalt-sirohydrochlorin. Reaction R05807. No gene is listed for this step.
4) Cobalt-sirohydrochlorin <=> Cobalt-factor III. Cobalt-sirohydrochlorin + S-Adenosyl-L-methionine <=> Cobalt-factor III + S-Adenosyl-L-homocysteine (R05808, EC 2.1.1.151). Catalysed by precorrin-2/cobalt-factor-2 C20-methyltransferase: cobI.
5) Cobalt-factor III <=> Cobalt-precorrin 4. S-Adenosyl-L-methionine + Cobalt-factor III + Reduced acceptor <=> S-Adenosyl-L-homocysteine + Cobalt-precorrin 4 + Acceptor (R11580, EC 2.1.1.272). Catalysed by precorrin-3B C17-methyltransferase / cobalt-factor III methyltransferase: cobJ.
6) Cobalt-precorrin 4 <=> Cobalt-precorrin 5A. Cobalt-precorrin 4 + S-Adenosyl-L-methionine <=> Cobalt-precorrin 5A + S-Adenosyl-L-homocysteine (R05810, EC 2.1.1.271). Catalysed by precorrin-4/cobalt-precorrin-4 C11-methyltransferase: cobM.
7) Cobalt-precorrin 5A <=> Cobalt-precorrin 5B. Cobalt-precorrin 5A + H2O <=> Cobalt-precorrin 5B + Acetaldehyde (R07772, EC 3.7.1.12). Catalysed by cobalt-precorrin 5A hydrolase: JCM7685_0432.
8) Cobalt-precorrin 5B <=> Cobalt-precorrin 6. Reaction R07773. No gene is listed for this step.
9) Cobalt-precorrin 6 <=> Cobalt-dihydro-precorrin 6. Cobalt-precorrin 6 + NADH + H+ <=> Cobalt-dihydro-precorrin 6 + NAD+ (R05812, EC 1.3.1.106). Catalysed by precorrin-6A/cobalt-precorrin-6A reductase: cobK.
10) Cobalt-dihydro-precorrin 6 <=> Cobalt-precorrin 7. Cobalt-dihydro-precorrin 6 + S-Adenosyl-L-methionine <=> Cobalt-precorrin 7 + S-Adenosyl-L-homocysteine + CO2 (R07774, EC 2.1.1.196). Catalysed by precorrin-6B C5,15-methyltransferase / cobalt-precorrin-6B C5,C15-methyltransferase: cobL.
11) Cobalt-precorrin 7 <=> Cobalt-precorrin 8. Cobalt-precorrin 7 + S-Adenosyl-L-methionine <=> Cobalt-precorrin 8 + S-Adenosyl-L-homocysteine (R07775, EC 2.1.1.289). Catalysed by precorrin-6B C5,15-methyltransferase / cobalt-precorrin-6B C5,C15-methyltransferase: cobL.
12) Cobalt-precorrin 8 <=> Cobyrinate. Reaction R05814. No gene is listed for this step.
13) Cobyrinate <=> Cob(II)yrinate a,c diamide. Cobyrinate + 2 L-Glutamine + 2 ATP + 2 H2O <=> Cob(II)yrinate a,c diamide + 2 L-Glutamate + 2 ADP + 2 Orthophosphate (R05815, EC 6.3.5.11). Catalysed by cobyrinic acid a,c-diamide synthase: cobB.

Riboflavin biosynthesis, plants and bacteria, GTP => riboflavin/FMN/FAD (module M00125, partly present):
1) GTP <=> 2,5-Diamino-6-(5-phospho-D-ribosylamino)pyrimidin-4(3H)-one. GTP + 4 H2O <=> Formate + 2,5-Diamino-6-(5-phospho-D-ribosylamino)pyrimidin-4(3H)-one + 2 Orthophosphate (R00425, EC 3.5.4.25). Catalysed by GTP cyclohydrolase II: ribA (JCM7685_2838); 3,4-dihydroxy 2-butanone 4-phosphate synthase / GTP cyclohydrolase II: ribB (JCM7685_1521).
2) 2,5-Diamino-6-(5-phospho-D-ribosylamino)pyrimidin-4(3H)-one <=> 5-Amino-6-(5'-phosphoribosylamino)uracil. 2,5-Diamino-6-(5-phospho-D-ribosylamino)pyrimidin-4(3H)-one + H2O <=> 5-Amino-6-(5'-phosphoribosylamino)uracil + Ammonia (R03459, EC 3.5.4.26). Catalysed by diaminohydroxyphosphoribosylaminopyrimidine deaminase / 5-amino-6-(5-phosphoribosylamino)uracil reductase: ribD (JCM7685_1516).
3) 5-Amino-6-(5'-phosphoribosylamino)uracil <=> 5-Amino-6-(5'-phospho-D-ribitylamino)uracil. 5-Amino-6-(5'-phospho-D-ribitylamino)uracil + NADP+ <=> 5-Amino-6-(5'-phosphoribosylamino)uracil + NADPH + H+ (R03458, EC 1.1.1.193). Catalysed by diaminohydroxyphosphoribosylaminopyrimidine deaminase / 5-amino-6-(5-phosphoribosylamino)uracil reductase: ribD.
4) 5-Amino-6-(5'-phospho-D-ribitylamino)uracil <=> 5-Amino-6-(1-D-ribitylamino)uracil. Reaction R07280. No gene is listed for this step.
5) New starting compound: D-Ribulose 5-phosphate <=> L-3,4-Dihydroxybutan-2-one 4-phosphate. D-Ribulose 5-phosphate <=> L-3,4-Dihydroxybutan-2-one 4-phosphate + Formate (R07281, EC 4.1.99.12). Catalysed by 3,4-dihydroxy 2-butanone 4-phosphate synthase / GTP cyclohydrolase II: ribB.
6) 5-Amino-6-(1-D-ribitylamino)uracil + L-3,4-Dihydroxybutan-2-one 4-phosphate <=> 6,7-Dimethyl-8-(D-ribityl)lumazine. 5-Amino-6-(1-D-ribitylamino)uracil + L-3,4-Dihydroxybutan-2-one 4-phosphate <=> 6,7-Dimethyl-8-(D-ribityl)lumazine + 2 H2O + Orthophosphate (R04457, EC 2.5.1.78). Catalysed by 6,7-dimethyl-8-ribityllumazine synthase: JCM7685_1197, ribH (JCM7685_1522).
7) 6,7-Dimethyl-8-(D-ribityl)lumazine <=> Riboflavin. 2 6,7-Dimethyl-8-(D-ribityl)lumazine <=> Riboflavin + 5-Amino-6-(1-D-ribitylamino)uracil (R00066, EC 2.5.1.9). Catalysed by riboflavin synthase: JCM7685_1520.
8) Riboflavin <=> FMN. ATP + Riboflavin <=> ADP + FMN (R00549, EC 2.7.1.26). Catalysed by riboflavin kinase / FMN adenylyltransferase: JCM7685_1557.
9) FMN <=> FAD. ATP + FMN <=> Diphosphate + FAD (R00161, EC 2.7.7.2). Catalysed by riboflavin kinase / FMN adenylyltransferase: JCM7685_1557.

KDO2-lipid A biosynthesis, Raetz pathway, LpxL-LpxM type (module M00060, partly present):
1) UDP-N-acetyl-alpha-D-glucosamine <=> UDP-3-O-(3-hydroxytetradecanoyl)-N-acetylglucosamine. (3R)-3-Hydroxytetradecanoyl-[acyl-carrier protein] + UDP-N-acetyl-alpha-D-glucosamine <=> Acyl-carrier protein + UDP-3-O-(3-hydroxytetradecanoyl)-N-acetylglucosamine (R04567, EC 2.3.1.129). Catalysed by UDP-N-acetylglucosamine acyltransferase: lpxA (JCM7685_2122).
2) UDP-3-O-(3-hydroxytetradecanoyl)-N-acetylglucosamine <=> UDP-3-O-(3-hydroxytetradecanoyl)-D-glucosamine. UDP-3-O-(3-hydroxytetradecanoyl)-N-acetylglucosamine + H2O <=> UDP-3-O-(3-hydroxytetradecanoyl)-D-glucosamine + Acetate (R04587, EC 3.5.1.108). Catalysed by UDP-3-O-[3-hydroxymyristoyl] N-acetylglucosamine deacetylase: lpxC (JCM7685_1123).
3) UDP-3-O-(3-hydroxytetradecanoyl)-D-glucosamine <=> UDP-2,3-bis(3-hydroxytetradecanoyl)glucosamine. UDP-3-O-(3-hydroxytetradecanoyl)-D-glucosamine + (3R)-3-Hydroxytetradecanoyl-[acyl-carrier protein] <=> UDP-2,3-bis(3-hydroxytetradecanoyl)glucosamine + Acyl-carrier protein (R04550, EC 2.3.1.191). Catalysed by UDP-3-O-[3-hydroxymyristoyl] glucosamine N-acyltransferase: lpxD (JCM7685_1636).
4) UDP-2,3-bis(3-hydroxytetradecanoyl)glucosamine <=> Lipid X. UDP-2,3-bis(3-hydroxytetradecanoyl)glucosamine + H2O <=> UMP + Lipid X (R04549, EC 3.6.1.54). Catalysed by UDP-2,3-diacylglucosamine hydrolase: JCM7685_2121.
5) UDP-2,3-bis(3-hydroxytetradecanoyl)glucosamine + Lipid X <=> Lipid A disaccharide. UDP-2,3-bis(3-hydroxytetradecanoyl)glucosamine + Lipid X <=> UDP + Lipid A disaccharide (R04606, EC 2.4.1.182). Catalysed by lipid-A-disaccharide synthase: lpxB (JCM7685_2120).
6) Lipid A disaccharide <=> 2,3,2'3'-Tetrakis(3-hydroxytetradecanoyl)-D-glucosaminyl-1,6-beta-D-glucosamine 1,4'-bisphosphate. ATP + Lipid A disaccharide <=> ADP + 2,3,2'3'-Tetrakis(3-hydroxytetradecanoyl)-D-glucosaminyl-1,6-beta-D-glucosamine 1,4'-bisphosphate (R04657, EC 2.7.1.130). Catalysed by tetraacyldisaccharide 4'-kinase: lpxK (JCM7685_2582).
7) 2,3,2'3'-Tetrakis(3-hydroxytetradecanoyl)-D-glucosaminyl-1,6-beta-D-glucosamine 1,4'-bisphosphate <=> 3-Deoxy-D-manno-octulosonyl-lipid IV(A). 2,3,2'3'-Tetrakis(3-hydroxytetradecanoyl)-D-glucosaminyl-1,6-beta-D-glucosamine 1,4'-bisphosphate + CMP-3-deoxy-D-manno-octulosonate <=> 3-Deoxy-D-manno-octulosonyl-lipid IV(A) + CMP (R04658, EC 2.4.99.12). Catalysed by 3-deoxy-D-manno-octulosonic-acid transferase: JCM7685_0400, JCM7685_2581.
8) 3-Deoxy-D-manno-octulosonyl-lipid IV(A) <=> KDO2-lipid IVA. 3-Deoxy-D-manno-octulosonyl-lipid IV(A) + CMP-3-deoxy-D-manno-octulosonate <=> KDO2-lipid IVA + CMP (R05074, EC 2.4.99.13). Catalysed by 3-deoxy-D-manno-octulosonic-acid transferase: JCM7685_0400, JCM7685_2581.
9) KDO2-lipid IVA <=> Lauroyl-KDO2-lipid IV(A). Reaction R05146. No gene is listed for this step.
10) Lauroyl-KDO2-lipid IV(A) <=> KDO2-lipid A. Reaction R05075. No gene is listed for this step.

C5 isoprenoid biosynthesis, non-mevalonate pathway (module M00096, partly present):
1) D-Glyceraldehyde 3-phosphate + Pyruvate <=> 1-Deoxy-D-xylulose 5-phosphate. Pyruvate + D-Glyceraldehyde 3-phosphate <=> 1-Deoxy-D-xylulose 5-phosphate + CO2 (R05636, EC 2.2.1.7). Catalysed by 1-deoxy-D-xylulose-5-phosphate synthase: dxs (JCM7685_2785).
2) 1-Deoxy-D-xylulose 5-phosphate <=> 2-C-Methyl-D-erythritol 4-phosphate. 2-C-Methyl-D-erythritol 4-phosphate + NADP+ <=> 1-Deoxy-D-xylulose 5-phosphate + NADPH + H+ (R05688, EC 1.1.1.267). Catalysed by 1-deoxy-D-xylulose-5-phosphate reductoisomerase: dxr (JCM7685_1614).
3) 2-C-Methyl-D-erythritol 4-phosphate <=> 4-(Cytidine 5'-diphospho)-2-C-methyl-D-erythritol. 2-C-Methyl-D-erythritol 4-phosphate + CTP <=> 4-(Cytidine 5'-diphospho)-2-C-methyl-D-erythritol + Diphosphate (R05633, EC 2.7.7.60). Catalysed by 2-C-methyl-D-erythritol 4-phosphate cytidylyltransferase / 2-C-methyl-D-erythritol 2,4-cyclodiphosphate synthase: JCM7685_1562.
4) 4-(Cytidine 5'-diphospho)-2-C-methyl-D-erythritol <=> 2-Phospho-4-(cytidine 5'-diphospho)-2-C-methyl-D-erythritol. 4-(Cytidine 5'-diphospho)-2-C-methyl-D-erythritol + ATP <=> 2-Phospho-4-(cytidine 5'-diphospho)-2-C-methyl-D-erythritol + ADP (R05634, EC 2.7.1.148). Catalysed by 4-diphosphocytidyl-2-C-methyl-D-erythritol kinase: ispE (JCM7685_2763).
5) 2-Phospho-4-(cytidine 5'-diphospho)-2-C-methyl-D-erythritol <=> 2-C-Methyl-D-erythritol 2,4-cyclodiphosphate. 2-Phospho-4-(cytidine 5'-diphospho)-2-C-methyl-D-erythritol <=> 2-C-Methyl-D-erythritol 2,4-cyclodiphosphate + CMP (R05637, EC 4.6.1.12). Catalysed by 2-C-methyl-D-erythritol 4-phosphate cytidylyltransferase / 2-C-methyl-D-erythritol 2,4-cyclodiphosphate synthase: JCM7685_1562.
6) 2-C-Methyl-D-erythritol 2,4-cyclodiphosphate <=> 1-Hydroxy-2-methyl-2-butenyl 4-diphosphate. 2-C-Methyl-D-erythritol 2,4-cyclodiphosphate + 2 Reduced ferredoxin <=> 1-Hydroxy-2-methyl-2-butenyl 4-diphosphate + H2O + 2 Oxidized ferredoxin (R08689, EC 1.17.7.1). Catalysed by (E)-4-hydroxy-3-methylbut-2-enyl-diphosphate synthase: ispG (JCM7685_1354). Alternatively: 1-Hydroxy-2-methyl-2-butenyl 4-diphosphate + H2O + Oxidized flavodoxin <=> 2-C-Methyl-D-erythritol 2,4-cyclodiphosphate + Reduced flavodoxin (R10859, EC 1.17.7.3). Catalysed by (E)-4-hydroxy-3-methylbut-2-enyl-diphosphate synthase: ispG.
7) 1-Hydroxy-2-methyl-2-butenyl 4-diphosphate <=> Isopentenyl diphosphate. 1-Hydroxy-2-methyl-2-butenyl 4-diphosphate + 2 Reduced ferredoxin + 2 H+ <=> Isopentenyl diphosphate + 2 Oxidized ferredoxin + H2O (R05884, EC 1.17.7.4). Catalysed by 4-hydroxy-3-methylbut-2-en-1-yl diphosphate reductase: ispH (JCM7685_2189).
8) Isopentenyl diphosphate <=> Dimethylallyl diphosphate. Reaction R01123. No gene is listed for this step.

Photorespiration (module M00532, partly present):
1) D-Ribulose 1,5-bisphosphate <=> 2-Phosphoglycolate + 3-Phospho-D-glycerate. Reaction R03140. No gene is listed for this step.
2) 2-Phosphoglycolate <=> Glycolate. 2-Phosphoglycolate + H2O <=> Glycolate + Orthophosphate (R01334, EC 3.1.3.18). Catalysed by phosphoglycolate phosphatase: JCM7685_1643, gph (JCM7685_2486), JCM7685_2691.
3) Glycolate + Oxygen <=> Glyoxylate + Hydrogen peroxide. Reaction R00475. No gene is listed for this step.
4) Hydrogen peroxide => Oxygen. 2 Hydrogen peroxide <=> Oxygen + 2 H2O (R00009, EC 1.11.1.6). Catalysed by catalase: katE (pAMV1p0141).
5) From the product of step 3: Glyoxylate + L-Glutamate <=> 2-Oxoglutarate + Glycine. Glycine + 2-Oxoglutarate <=> Glyoxylate + L-Glutamate (R00372, EC 2.6.1.44). Catalysed by alanine-glyoxylate transaminase / serine-glyoxylate transaminase / serine-pyruvate transaminase: JCM7685_0581, JCM7685_1476.
- Alternative to step 5: Glyoxylate <=> Glycine. L-Alanine + Glyoxylate <=> Pyruvate + Glycine (R00369, EC 2.6.1.44). Catalysed by alanine-glyoxylate transaminase / serine-glyoxylate transaminase / serine-pyruvate transaminase: JCM7685_0581, JCM7685_1476.
6) Glycine <=> L-Serine. Reaction R00945 (glyA), as in step 1 of module M00140.
7) L-Serine + Glyoxylate <=> Hydroxypyruvate + Glycine. Reaction R00588 (JCM7685_0581, JCM7685_1476), as in step 2 of module M00346.
8) Hydroxypyruvate <=> D-Glycerate. Reaction R01388 (JCM7685_2087, JCM7685_1837), as in step 3 of module M00346. Alternatively: D-Glycerate + NADP+ <=> Hydroxypyruvate + NADPH + H+ (R01392, EC 1.1.1.79, 1.1.1.81). Catalysed by glyoxylate/hydroxypyruvate reductase: JCM7685_1837.
9) D-Glycerate <=> 3-Phospho-D-glycerate. Reaction R01514. No gene is listed for this step.
10) From the product of step 7: Glycine <=> Ammonia. Reaction R01221 (gcvP, lpd1, lpd3, pAMV3p0452, gcvT, tmd, dmmD, pAMV3p0189, gcvH), as in step 4 of module M00621.

Ubiquinone biosynthesis, O2-independent, prokaryotes, chorismate (+ polyprenyl-PP) => ubiquinol (module M00989, partly present):
1) Chorismate <=> 4-Hydroxybenzoate. Reaction R01302. No gene is listed for this step.
2) 4-Hydroxybenzoate + all-trans-Polyprenyl diphosphate <=> 4-Hydroxy-3-polyprenylbenzoate. all-trans-Polyprenyl diphosphate + 4-Hydroxybenzoate <=> 4-Hydroxy-3-polyprenylbenzoate + Diphosphate (R05000, EC 2.5.1.39). Catalysed by 4-hydroxybenzoate polyprenyltransferase: JCM7685_0502.
3) 4-Hydroxy-3-polyprenylbenzoate <=> 2-Polyprenylphenol. 2-Polyprenylphenol + CO2 <=> 4-Hydroxy-3-polyprenylbenzoate (R04985, EC 4.1.1.98). Catalysed by 4-hydroxy-3-polyprenylbenzoate decarboxylase: ubiD (pAMV3p0229); flavin prenyltransferase: pAMV3p0137, pAMV3p0230.
4) 2-Polyprenylphenol <=> 2-Polyprenyl-6-hydroxyphenol. 2-Polyprenylphenol + Prephenate + Acceptor <=> 2-Polyprenyl-6-hydroxyphenol + Phenylpyruvate + CO2 + Reduced acceptor (R13439, EC 1.97.1.15). Catalysed by 2-(all-trans-polyprenyl)phenol 6-hydroxylase (prephenate) UbiU: pAMV3p0227; 2-(all-trans-polyprenyl)phenol 6-hydroxylase (prephenate) UbiV: pAMV3p0226.
5) 2-Polyprenyl-6-hydroxyphenol <=> 2-Polyprenyl-6-methoxyphenol. 2-Polyprenyl-6-hydroxyphenol + S-Adenosyl-L-methionine <=> 2-Polyprenyl-6-methoxyphenol + S-Adenosyl-L-homocysteine (R08769, EC 2.1.1.222). Catalysed by 2-polyprenyl-6-hydroxyphenyl methylase / 3-demethylubiquinone-9 3-methyltransferase: JCM7685_0321.
6) 2-Polyprenyl-6-methoxyphenol <=> 2-Methoxy-6-all-trans-polyprenyl-1,4-benzoquinol. 2-Polyprenyl-6-methoxyphenol + Prephenate + Acceptor <=> 2-Methoxy-6-all-trans-polyprenyl-1,4-benzoquinol + Phenylpyruvate + CO2 + Reduced acceptor (R13440, EC 1.97.1.15). Catalysed by 2-(all-trans-polyprenyl)phenol 6-hydroxylase (prephenate) UbiU: pAMV3p0227; 2-(all-trans-polyprenyl)phenol 6-hydroxylase (prephenate) UbiV: pAMV3p0226.
7) 2-Methoxy-6-all-trans-polyprenyl-1,4-benzoquinol <=> 5-Methoxy-2-methyl-3-(all-trans-polyprenyl)benzene-1,4-diol. S-Adenosyl-L-methionine + 2-Methoxy-6-all-trans-polyprenyl-1,4-benzoquinol <=> S-Adenosyl-L-homocysteine + 5-Methoxy-2-methyl-3-(all-trans-polyprenyl)benzene-1,4-diol (R09737, EC 2.1.1.201). Catalysed by demethylmenaquinone methyltransferase / 2-methoxy-6-polyprenyl-1,4-benzoquinol methylase: ubiE (JCM7685_1093).
8) 5-Methoxy-2-methyl-3-(all-trans-polyprenyl)benzene-1,4-diol <=> 3-Demethylubiquinol. 5-Methoxy-2-methyl-3-(all-trans-polyprenyl)benzene-1,4-diol + Prephenate + Acceptor <=> 3-Demethylubiquinol + Phenylpyruvate + CO2 + Reduced acceptor (R13441, EC 1.97.1.15). Catalysed by 2-(all-trans-polyprenyl)phenol 6-hydroxylase (prephenate) UbiU: pAMV3p0227; 2-(all-trans-polyprenyl)phenol 6-hydroxylase (prephenate) UbiV: pAMV3p0226.
9) 3-Demethylubiquinol <=> Ubiquinol. S-Adenosyl-L-methionine + 3-Demethylubiquinol <=> S-Adenosyl-L-homocysteine + Ubiquinol (R12657, EC 2.1.1.64). Catalysed by 2-polyprenyl-6-hydroxyphenyl methylase / 3-demethylubiquinone-9 3-methyltransferase: JCM7685_0321.

De novo pyrimidine biosynthesis, glutamine (+ PRPP) => UMP (module M00051, partly present):
1) L-Glutamine <=> Carbamoyl phosphate. 2 ATP + L-Glutamine + HCO3- + H2O <=> 2 ADP + Orthophosphate + L-Glutamate + Carbamoyl phosphate (R00575, EC 6.3.5.5). Catalysed by carbamoyl-phosphate synthase large subunit: JCM7685_1262; carbamoyl-phosphate synthase small subunit: carA (JCM7685_0943).
2) Carbamoyl phosphate <=> N-Carbamoyl-L-aspartate. Carbamoyl phosphate + L-Aspartate <=> Orthophosphate + N-Carbamoyl-L-aspartate (R01397, EC 2.1.3.2). Catalysed by aspartate carbamoyltransferase catalytic subunit: pyrB (JCM7685_0415).
3) N-Carbamoyl-L-aspartate <=> (S)-Dihydroorotate. (S)-Dihydroorotate + H2O <=> N-Carbamoyl-L-aspartate (R01993, EC 3.5.2.3). Catalysed by dihydroorotase: JCM7685_0417, pyrC (JCM7685_1142).
4) (S)-Dihydroorotate <=> Orotate. (S)-Dihydroorotate + Quinone <=> Orotate + Hydroquinone (R01868, EC 1.3.5.2). Catalysed by dihydroorotate dehydrogenase: pyrD (JCM7685_1035).
5) Orotate + 5-Phospho-alpha-D-ribose 1-diphosphate <=> Orotidine 5'-phosphate. Orotidine 5'-phosphate + Diphosphate <=> Orotate + 5-Phospho-alpha-D-ribose 1-diphosphate (R01870, EC 2.4.2.10). Catalysed by orotate phosphoribosyltransferase: pyrE (JCM7685_1141).
6) Orotidine 5'-phosphate <=> UMP. Orotidine 5'-phosphate <=> UMP + CO2 (R00965, EC 4.1.1.23). Catalysed by orotidine-5'-phosphate decarboxylase: pyrF (JCM7685_0159).

Pyridoxal phosphate biosynthesis, erythrose-4P => pyridoxal-P (module M00124, partly present):
1) D-Erythrose 4-phosphate <=> 4-Phospho-D-erythronate. Reaction R01825. No gene is listed for this step.
2) 4-Phospho-D-erythronate <=> 2-Oxo-3-hydroxy-4-phosphobutanoate. Reaction R04210. No gene is listed for this step.
3) 2-Oxo-3-hydroxy-4-phosphobutanoate <=> O-Phospho-4-hydroxy-L-threonine. O-Phospho-4-hydroxy-L-threonine + 2-Oxoglutarate <=> 2-Oxo-3-hydroxy-4-phosphobutanoate + L-Glutamate (R05085, EC 2.6.1.52). Catalysed by phosphoserine aminotransferase: serC.
4) O-Phospho-4-hydroxy-L-threonine <=> 2-Amino-3-oxo-4-phosphonooxybutyrate. O-Phospho-4-hydroxy-L-threonine + NAD+ <=> 2-Amino-3-oxo-4-phosphonooxybutyrate + NADH + H+ (R05681, EC 1.1.1.262). Catalysed by 4-hydroxythreonine-4-phosphate dehydrogenase: pdxA (JCM7685_2291).
5) 2-Amino-3-oxo-4-phosphonooxybutyrate <=> 3-Amino-2-oxopropyl phosphate. 2-Amino-3-oxo-4-phosphonooxybutyrate <=> 3-Amino-2-oxopropyl phosphate + CO2 (R07406, EC 1.1.1.262). Catalysed by 4-hydroxythreonine-4-phosphate dehydrogenase: pdxA.
6) 3-Amino-2-oxopropyl phosphate <=> Pyridoxine phosphate. 3-Amino-2-oxopropyl phosphate + 1-Deoxy-D-xylulose 5-phosphate <=> Pyridoxine phosphate + Orthophosphate + 2 H2O (R05838, EC 2.6.99.2). Catalysed by pyridoxine 5-phosphate synthase: pdxJ (JCM7685_2764).
7) Pyridoxine phosphate <=> Pyridoxal phosphate. Pyridoxine phosphate + Oxygen <=> Hydrogen peroxide + Pyridoxal phosphate (R00278, EC 1.4.3.5). Catalysed by pyridoxamine 5'-phosphate oxidase: pdxH (JCM7685_2329).

GABA (gamma-Aminobutyrate) shunt (module M00027, partly present):
1) L-Glutamate <=> 4-Aminobutanoate. Reaction R00261. No gene is listed for this step.
2) 4-Aminobutanoate <=> Succinate semialdehyde. 4-Aminobutanoate + 2-Oxoglutarate <=> Succinate semialdehyde + L-Glutamate (R01648, EC 2.6.1.19). Catalysed by 4-aminobutyrate aminotransferase: JCM7685_0647. Alternatively: 4-Aminobutanoate + Pyruvate <=> Succinate semialdehyde + L-Alanine (R10178, EC 2.6.1.96). Catalysed by 4-aminobutyrate---pyruvate transaminase: JCM7685_1687.
3) Succinate semialdehyde <=> Succinate. Succinate semialdehyde + NAD+ + H2O <=> Succinate + NADH + H+ (R00713, EC 1.2.1.16). Catalysed by succinate-semialdehyde dehydrogenase / glutarate-semialdehyde dehydrogenase: gabD (JCM7685_0496). Alternatively: Succinate semialdehyde + NADP+ + H2O <=> Succinate + NADPH + H+ (R00714, EC 1.2.1.16, 1.2.1.79). Catalysed by succinate-semialdehyde dehydrogenase / glutarate-semialdehyde dehydrogenase: gabD.

Tyrosine degradation, tyrosine => homogentisate (module M00044, partly present):
1) L-Tyrosine <=> 3-(4-Hydroxyphenyl)pyruvate. L-Tyrosine + 2-Oxoglutarate <=> 3-(4-Hydroxyphenyl)pyruvate + L-Glutamate (R00734, EC 2.6.1.1, 2.6.1.9). Catalysed by aspartate aminotransferase: JCM7685_1953; aspartate aminotransferase: tyrB (JCM7685_0506); histidinol-phosphate aminotransferase: JCM7685_0531, hisC.
2) 3-(4-Hydroxyphenyl)pyruvate <=> Homogentisate. Reaction R02521. No gene is listed for this step.
3) Homogentisate <=> 4-Maleylacetoacetate. Homogentisate + Oxygen <=> 4-Maleylacetoacetate (R02519, EC 1.13.11.5). Catalysed by homogentisate 1,2-dioxygenase: hmgA (JCM7685_2393).
4) 4-Maleylacetoacetate <=> 4-Fumarylacetoacetate (R03181, EC 5.2.1.2). Catalysed by maleylacetoacetate isomerase: maiA (JCM7685_2391).
5) 4-Fumarylacetoacetate <=> Acetoacetate + Fumarate. Acetoacetate + Fumarate <=> 4-Fumarylacetoacetate + H2O (R01364, EC 3.7.1.2). Catalysed by fumarylacetoacetase: JCM7685_2392.

Galactonate degradation, De Ley-Doudoroff pathway, galactonate => glycerate-3P (module M00552, partly present):
1) D-Galactonate <=> 2-Dehydro-3-deoxy-D-galactonate. Reaction R03033. No gene is listed for this step.
2) 2-Dehydro-3-deoxy-D-galactonate <=> 2-Dehydro-3-deoxy-6-phospho-D-galactonate. ATP + 2-Dehydro-3-deoxy-D-galactonate <=> ADP + 2-Dehydro-3-deoxy-6-phospho-D-galactonate (R03387, EC 2.7.1.58). Catalysed by 2-dehydro-3-deoxygalactonokinase: dgoK (JCM7685_2986).
